A KEGG organism pathway
Organism: Gardnerella vaginalis 409-05 (Prokaryotes > Bacteria > Actinomycetota > Gardnerella)
Derived from the reference map by orthology, which does not show that the pathway is active here.
Only part of this genome's gene assignments is listed here.

[Genes]
  ligA (HMPREF0424_0781): DNA ligase (NAD+) [K01972; EC 6.5.1.2]
  polA (HMPREF0424_0617): DNA-directed DNA polymerase [K02335; EC 2.7.7.7]
  HMPREF0424_0365: putative ATP-dependent DNA helicase PcrA [K03657; EC 5.6.2.4]
  HMPREF0424_0445: UvrD/REP helicase [K03657; EC 5.6.2.4]
  HMPREF0424_1153: UvrD/REP helicase [K03657; EC 5.6.2.4]
  uvrA (HMPREF0424_0816): excinuclease ABC, A subunit [K03701]
  uvrB (HMPREF0424_0606): excinuclease ABC, B subunit [K03702]
  uvrC (HMPREF0424_0815): excinuclease ABC, C subunit [K03703]
  mfd (HMPREF0424_0657): transcription-repair coupling factor [K03723; EC 5.6.2.4]

The pathway described above: Nucleotide excision repair - Gardnerella vaginalis 409-05
KEGG pathway gva03420
Class: Genetic Information Processing > Replication and repair
